A KEGG organism pathway
Organism: Micromonospora robiginosa (Prokaryotes > Bacteria > Actinomycetota > Micromonospora) (part 5 of 9)
Genes are placed on KEGG's reference pathway by orthology. The organism may not use every step.

Reaction sequence 85 (genes listed for only part of it)
2) dTDP-3,4-dioxo-2,6-dideoxy-D-glucose <=> dTDP-4-oxo-2,6-dideoxy-D-glucose. dTDP-3,4-dioxo-2,6-dideoxy-D-glucose + NADPH + H+ <=> dTDP-4-oxo-2,6-dideoxy-D-glucose + NADP+ (R05526, EC 1.1.1.384). Catalysed by dTDP-3,4-didehydro-2,6-dideoxy-alpha-D-glucose 3-reductase: H1D33_25595.
3) dTDP-4-oxo-2,6-dideoxy-D-glucose <=> dTDP-4-oxo-2,6-dideoxy-L-mannose. Reaction R08597. No gene is listed for this step.
4) dTDP-4-oxo-2,6-dideoxy-L-mannose <=> dTDP-L-olivose. Reaction R06434. No gene is listed for this step.

Reaction sequence 86 (genes listed for only part of it)
1) GMP <=> Guanosine. GMP + H2O <=> Guanosine + Orthophosphate (R01227, EC 3.1.3.5). Catalysed by 5'-nucleotidase: H1D33_05700; 5'-nucleotidase: H1D33_26755.
2) Guanosine <=> Guanine. Guanosine + Orthophosphate <=> Guanine + alpha-D-Ribose 1-phosphate (R02147, EC 2.4.2.1). Catalysed by purine-nucleoside phosphorylase: deoD.
3) Guanine <=> Xanthine. Reaction R01676. No gene is listed for this step.
4) Xanthine <=> Urate. Reaction R02103 or R02107. No gene is listed for this step.

Reaction sequence 87 (genes listed for only part of it)
1) 1,6-Anhydro-N-acetyl-beta-muramate <=> N-Acetylmuramic acid 6-phosphate. ATP + 1,6-Anhydro-N-acetyl-beta-muramate + H2O <=> ADP + N-Acetylmuramic acid 6-phosphate (R12755, EC 2.7.1.170). Catalysed by anhydro-N-acetylmuramic acid kinase: H1D33_14840.
2) N-Acetylmuramic acid 6-phosphate <=> N-Acetylmuramate. Reaction R11785. No gene is listed for this step.
3) N-Acetylmuramate <=> N-Acetylmuramic acid alpha-1-phosphate. Reaction R11024. No gene is listed for this step.
4) N-Acetylmuramic acid alpha-1-phosphate <=> UDP-N-acetylmuramate. N-Acetylmuramic acid alpha-1-phosphate + UTP <=> UDP-N-acetylmuramate + Diphosphate (R11025, EC 2.7.7.99). Catalysed by N-acetyl-alpha-D-muramate 1-phosphate uridylyltransferase: H1D33_28395.

Reaction sequence 88 (genes listed for only part of it)
1) Lycopene <=> gamma-Carotene (R05341, EC 5.5.1.19). Catalysed by lycopene beta-cyclase: H1D33_22005.
2) gamma-Carotene <=> beta-Carotene (R03824, EC 5.5.1.19). Catalysed by lycopene beta-cyclase: H1D33_22005.
3) beta-Carotene => beta-Cryptoxanthin. Reaction R07558. No gene is listed for this step.
4) beta-Cryptoxanthin => Zeaxanthin. Reaction R07559. No gene is listed for this step.

Further reactions
Acetoacetyl-[acp] <=> (3R)-3-Hydroxybutanoyl-[acyl-carrier protein]. (3R)-3-Hydroxybutanoyl-[acyl-carrier protein] + NADP+ <=> Acetoacetyl-[acp] + NADPH + H+ (R04533, EC 1.1.1.100). Catalysed by 3-oxoacyl-[acyl-carrier protein] reductase: fabG, H1D33_07790, H1D33_10050, H1D33_12820, H1D33_18675, H1D33_27025, H1D33_29870.
(3R)-3-Hydroxybutanoyl-[acyl-carrier protein] <=> But-2-enoyl-[acyl-carrier protein]. (3R)-3-Hydroxybutanoyl-[acyl-carrier protein] <=> But-2-enoyl-[acyl-carrier protein] + H2O (R04428, EC 4.2.1.59). Catalysed by 3-hydroxyacyl-[acyl-carrier-protein] dehydratase: H1D33_21360, H1D33_21365.
Butyryl-[acp] + Malonyl-[acyl-carrier protein] <=> 3-Oxohexanoyl-[acp]. Butyryl-[acp] + Malonyl-[acyl-carrier protein] <=> 3-Oxohexanoyl-[acp] + CO2 + Acyl-carrier protein (R04952, EC 2.3.1.179). Catalysed by 3-oxoacyl-[acyl-carrier-protein] synthase II: H1D33_21375, H1D33_21390, H1D33_23000, H1D33_23015, H1D33_24690, fabF.
3-Oxohexanoyl-[acp] <=> (3R)-3-Hydroxyhexanoyl-[acyl-carrier protein]. (3R)-3-Hydroxyhexanoyl-[acyl-carrier protein] + NADP+ <=> 3-Oxohexanoyl-[acp] + NADPH + H+ (R04953, EC 1.1.1.100). Catalysed by 3-oxoacyl-[acyl-carrier protein] reductase: fabG, H1D33_07790, H1D33_10050, H1D33_12820, H1D33_18675, H1D33_27025, H1D33_29870.
(3R)-3-Hydroxyhexanoyl-[acyl-carrier protein] <=> trans-Hex-2-enoyl-[acp]. (3R)-3-Hydroxyhexanoyl-[acyl-carrier protein] <=> trans-Hex-2-enoyl-[acp] + H2O (R04954, EC 4.2.1.59). Catalysed by 3-hydroxyacyl-[acyl-carrier-protein] dehydratase: H1D33_21360, H1D33_21365.
Hexanoyl-[acp] + Malonyl-[acyl-carrier protein] <=> 3-Oxooctanoyl-[acp]. Hexanoyl-[acp] + Malonyl-[acyl-carrier protein] <=> 3-Oxooctanoyl-[acp] + CO2 + Acyl-carrier protein (R04957, EC 2.3.1.179). Catalysed by 3-oxoacyl-[acyl-carrier-protein] synthase II: H1D33_21375, H1D33_21390, H1D33_23000, H1D33_23015, H1D33_24690, fabF.
3-Oxooctanoyl-[acp] <=> (3R)-3-Hydroxyoctanoyl-[acyl-carrier protein]. (3R)-3-Hydroxyoctanoyl-[acyl-carrier protein] + NADP+ <=> 3-Oxooctanoyl-[acp] + NADPH + H+ (R04536, EC 1.1.1.100). Catalysed by 3-oxoacyl-[acyl-carrier protein] reductase: fabG, H1D33_07790, H1D33_10050, H1D33_12820, H1D33_18675, H1D33_27025, H1D33_29870.
(3R)-3-Hydroxyoctanoyl-[acyl-carrier protein] <=> trans-Oct-2-enoyl-[acp]. (3R)-3-Hydroxyoctanoyl-[acyl-carrier protein] <=> trans-Oct-2-enoyl-[acp] + H2O (R04537, EC 4.2.1.59). Catalysed by 3-hydroxyacyl-[acyl-carrier-protein] dehydratase: H1D33_21360, H1D33_21365.
Octanoyl-[acp] + Malonyl-[acyl-carrier protein] <=> 3-Oxodecanoyl-[acp]. Octanoyl-[acp] + Malonyl-[acyl-carrier protein] <=> 3-Oxodecanoyl-[acp] + CO2 + Acyl-carrier protein (R04960, EC 2.3.1.179). Catalysed by 3-oxoacyl-[acyl-carrier-protein] synthase II: H1D33_21375, H1D33_21390, H1D33_23000, H1D33_23015, H1D33_24690, fabF.
3-Oxodecanoyl-[acp] <=> (3R)-3-Hydroxydecanoyl-[acyl-carrier protein]. (3R)-3-Hydroxydecanoyl-[acyl-carrier protein] + NADP+ <=> 3-Oxodecanoyl-[acp] + NADPH (R04534, EC 1.1.1.100). Catalysed by 3-oxoacyl-[acyl-carrier protein] reductase: fabG, H1D33_07790, H1D33_10050, H1D33_12820, H1D33_18675, H1D33_27025, H1D33_29870.
(3R)-3-Hydroxydecanoyl-[acyl-carrier protein] <=> trans-Dec-2-enoyl-[acp]. (3R)-3-Hydroxydecanoyl-[acyl-carrier protein] <=> trans-Dec-2-enoyl-[acp] + H2O (R04535, EC 4.2.1.59). Catalysed by 3-hydroxyacyl-[acyl-carrier-protein] dehydratase: H1D33_21360, H1D33_21365.
Decanoyl-[acp] + Malonyl-[acyl-carrier protein] <=> 3-Oxododecanoyl-[acp]. Decanoyl-[acp] + Malonyl-[acyl-carrier protein] <=> 3-Oxododecanoyl-[acp] + CO2 + Acyl-carrier protein (R04963, EC 2.3.1.179). Catalysed by 3-oxoacyl-[acyl-carrier-protein] synthase II: H1D33_21375, H1D33_21390, H1D33_23000, H1D33_23015, H1D33_24690, fabF.
3-Oxododecanoyl-[acp] <=> (3R)-3-Hydroxydodecanoyl-[acyl-carrier protein]. (3R)-3-Hydroxydodecanoyl-[acyl-carrier protein] + NADP+ <=> 3-Oxododecanoyl-[acp] + NADPH + H+ (R04964, EC 1.1.1.100). Catalysed by 3-oxoacyl-[acyl-carrier protein] reductase: fabG, H1D33_07790, H1D33_10050, H1D33_12820, H1D33_18675, H1D33_27025, H1D33_29870.
(3R)-3-Hydroxydodecanoyl-[acyl-carrier protein] <=> trans-Dodec-2-enoyl-[acp]. (3R)-3-Hydroxydodecanoyl-[acyl-carrier protein] <=> trans-Dodec-2-enoyl-[acp] + H2O (R04965, EC 4.2.1.59). Catalysed by 3-hydroxyacyl-[acyl-carrier-protein] dehydratase: H1D33_21360, H1D33_21365.
Dodecanoyl-[acyl-carrier protein] + Malonyl-[acyl-carrier protein] <=> 3-Oxotetradecanoyl-[acp]. Dodecanoyl-[acyl-carrier protein] + Malonyl-[acyl-carrier protein] <=> 3-Oxotetradecanoyl-[acp] + CO2 + Acyl-carrier protein (R04726, EC 2.3.1.179). Catalysed by 3-oxoacyl-[acyl-carrier-protein] synthase II: H1D33_21375, H1D33_21390, H1D33_23000, H1D33_23015, H1D33_24690, fabF.
3-Oxotetradecanoyl-[acp] <=> (3R)-3-Hydroxytetradecanoyl-[acyl-carrier protein]. (3R)-3-Hydroxytetradecanoyl-[acyl-carrier protein] + NADP+ <=> 3-Oxotetradecanoyl-[acp] + NADPH + H+ (R04566, EC 1.1.1.100). Catalysed by 3-oxoacyl-[acyl-carrier protein] reductase: fabG, H1D33_07790, H1D33_10050, H1D33_12820, H1D33_18675, H1D33_27025, H1D33_29870.
(3R)-3-Hydroxytetradecanoyl-[acyl-carrier protein] <=> trans-Tetradec-2-enoyl-[acp]. (3R)-3-Hydroxytetradecanoyl-[acyl-carrier protein] <=> trans-Tetradec-2-enoyl-[acp] + H2O (R04568, EC 4.2.1.59). Catalysed by 3-hydroxyacyl-[acyl-carrier-protein] dehydratase: H1D33_21360, H1D33_21365.
Tetradecanoyl-[acp] + Malonyl-[acyl-carrier protein] <=> 3-Oxohexadecanoyl-[acp]. Tetradecanoyl-[acp] + Malonyl-[acyl-carrier protein] <=> 3-Oxohexadecanoyl-[acp] + CO2 + Acyl-carrier protein (R04968, EC 2.3.1.179). Catalysed by 3-oxoacyl-[acyl-carrier-protein] synthase II: H1D33_21375, H1D33_21390, H1D33_23000, H1D33_23015, H1D33_24690, fabF.
3-Oxohexadecanoyl-[acp] <=> (3R)-3-Hydroxypalmitoyl-[acyl-carrier protein]. (3R)-3-Hydroxypalmitoyl-[acyl-carrier protein] + NADP+ <=> 3-Oxohexadecanoyl-[acp] + NADPH + H+ (R04543, EC 1.1.1.100). Catalysed by 3-oxoacyl-[acyl-carrier protein] reductase: fabG, H1D33_07790, H1D33_10050, H1D33_12820, H1D33_18675, H1D33_27025, H1D33_29870.
(3R)-3-Hydroxypalmitoyl-[acyl-carrier protein] <=> trans-Hexadec-2-enoyl-[acp]. (3R)-3-Hydroxypalmitoyl-[acyl-carrier protein] <=> trans-Hexadec-2-enoyl-[acp] + H2O (R04544, EC 4.2.1.59). Catalysed by 3-hydroxyacyl-[acyl-carrier-protein] dehydratase: H1D33_21360, H1D33_21365.
(25R)-3alpha,7alpha,12alpha-Trihydroxy-5beta-cholestan-26-oyl-CoA <=> (25S)-3alpha,7alpha,12alpha-Trihydroxy-5beta-cholestan-26-oyl-CoA (R08734, EC 5.1.99.4). Catalysed by alpha-methylacyl-CoA racemase: H1D33_19140.
(25R)-3alpha,7alpha-Dihydroxy-5beta-cholestanoyl-CoA <=> (25S)-3alpha,7alpha-Dihydroxy-5beta-cholestanoyl-CoA (R08739, EC 5.1.99.4). Catalysed by alpha-methylacyl-CoA racemase: H1D33_19140.
3-Oxopropanoate <=> 3-Hydroxypropanoate. 3-Hydroxypropanoate + NADP+ <=> 3-Oxopropanoate + NADPH + H+ (R09289, EC 1.1.1.-). Catalysed by 3-hydroxypropanoate dehydrogenase: H1D33_15585.
3-Hydroxypropionyl-CoA <=> Propenoyl-CoA. 3-Hydroxypropionyl-CoA <=> Propenoyl-CoA + H2O (R03045, EC 4.2.1.17). Catalysed by enoyl-CoA hydratase: H1D33_13055, H1D33_25420.
Propanoyl-CoA <=> (S)-Methylmalonyl-CoA. ATP + Propanoyl-CoA + HCO3- <=> ADP + Orthophosphate + (S)-Methylmalonyl-CoA (R01859, EC 6.4.1.3). Catalysed by acetyl-CoA/propionyl-CoA/long-chain acyl-CoA carboxylase, biotin carboxylase, biotin carboxyl carrier protein: H1D33_10760; propionyl-CoA/long-chain acyl-CoA carboxylase carboxyl transferase subunit: H1D33_10850.
(S)-Methylmalonyl-CoA <=> (R)-Methylmalonyl-CoA. (R)-Methylmalonyl-CoA <=> (S)-Methylmalonyl-CoA (R02765, EC 5.1.99.1). Catalysed by methylmalonyl-CoA/ethylmalonyl-CoA epimerase: mce (H1D33_01020).
(R)-Methylmalonyl-CoA <=> Succinyl-CoA (R00833, EC 5.4.99.2). Catalysed by methylmalonyl-CoA mutase, N-terminal domain: H1D33_10655.
(3S)-Citramalyl-CoA <=> Acetyl-CoA + Pyruvate (R00237, EC 4.1.3.25). Catalysed by (S)-citramalyl-CoA lyase: H1D33_27595.
Long-chain trans-2-enoyl-[acyl-carrier protein] => Long-chain acyl-[acyl-carrier protein]. Long-chain acyl-[acyl-carrier protein] + NAD+ <=> Long-chain trans-2-enoyl-[acyl-carrier protein] + NADH + H+ (R13261, EC 1.3.1.118). Catalysed by meromycolic acid enoyl-[acyl-carrier protein] reductase: fabI (H1D33_26765).
Very-long-chain trans-2-enoyl-[acyl-carrier protein] => Very-long-chain acyl-[acyl-carrier protein]. Very-long-chain acyl-[acyl-carrier protein] + NAD+ <=> Very-long-chain trans-2-enoyl-[acyl-carrier protein] + NADH + H+ (R13265, EC 1.3.1.118). Catalysed by meromycolic acid enoyl-[acyl-carrier protein] reductase: fabI.
Ultra-long-chain mono-unsaturated trans-2-enoyl-[acyl-carrier protein] <=> Ultra-long-chain mono-unsaturated acyl-[acyl-carrier protein]. Ultra-long-chain mono-unsaturated acyl-[acyl-carrier protein] + NAD+ <=> Ultra-long-chain mono-unsaturated trans-2-enoyl-[acyl-carrier protein] + NADH + H+ (R13269, EC 1.3.1.118). Catalysed by meromycolic acid enoyl-[acyl-carrier protein] reductase: fabI.
Ultra-long-chain di-unsaturated trans-2-enoyl-[acyl-carrier protein] <=> Ultra-long-chain di-unsaturated acyl-[acyl-carrier protein]. Ultra-long-chain di-unsaturated acyl-[acyl-carrier protein] + NAD+ <=> Ultra-long-chain di-unsaturated trans-2-enoyl-[acyl-carrier protein] + NADH + H+ (R13273, EC 1.3.1.118). Catalysed by meromycolic acid enoyl-[acyl-carrier protein] reductase: fabI.
2-Hydroxymuconate semialdehyde <=> 2-Hydroxymuconate. 2-Hydroxymuconate semialdehyde + NAD+ + H2O <=> 2-Hydroxymuconate + NADH + H+ (R02762, EC 1.2.1.85). Catalysed by aminomuconate-semialdehyde/2-hydroxymuconate-6-semialdehyde dehydrogenase: H1D33_00400.
gamma-Oxalocrotonate <=> 2-Hydroxy-2,4-pentadienoate. gamma-Oxalocrotonate <=> 2-Hydroxy-2,4-pentadienoate + CO2 (R02602, EC 4.1.1.77). Catalysed by 2-oxo-3-hexenedioate decarboxylase: H1D33_00380.
2-Hydroxy-2,4-pentadienoate <=> 4-Hydroxy-2-oxopentanoate. 2-Hydroxy-2,4-pentadienoate + H2O <=> 4-Hydroxy-2-oxopentanoate (R02601, EC 4.2.1.80). Catalysed by 2-keto-4-pentenoate hydratase: H1D33_00395.
4-Hydroxy-2-oxopentanoate <=> Pyruvate + Acetaldehyde. Acetaldehyde + Pyruvate <=> 4-Hydroxy-2-oxopentanoate (R00750, EC 4.1.3.39). Catalysed by 4-hydroxy 2-oxovalerate aldolase: dmpG (H1D33_00385).
Acetaldehyde <=> Acetyl-CoA. Acetaldehyde + CoA + NAD+ <=> Acetyl-CoA + NADH + H+ (R00228, EC 1.2.1.10). Catalysed by acetaldehyde dehydrogenase: H1D33_00390.
2-Hydroxy-5-methyl-cis,cis-muconic semialdehyde <=> 2-Hydroxy-5-methyl-cis,cis-muconate. 2-Hydroxy-5-methyl-cis,cis-muconic semialdehyde + NAD+ + H2O <=> 2-Hydroxy-5-methyl-cis,cis-muconate + NADH + H+ (R05353, EC 1.2.1.85). Catalysed by aminomuconate-semialdehyde/2-hydroxymuconate-6-semialdehyde dehydrogenase: H1D33_00400.
2-Oxo-5-methyl-cis-muconate <=> 2-Hydroxy-cis-hex-2,4-dienoate. 2-Oxo-5-methyl-cis-muconate <=> 2-Hydroxy-cis-hex-2,4-dienoate + CO2 (R05374, EC 4.1.1.77). Catalysed by 2-oxo-3-hexenedioate decarboxylase: H1D33_00380.
OPC8-CoA <=> trans-2-Enoyl-OPC8-CoA. OPC8-CoA + FAD <=> trans-2-Enoyl-OPC8-CoA + FADH2 (R07888, EC 1.3.3.6). Catalysed by acyl-CoA oxidase: H1D33_18510.
3-Oxo-OPC8-CoA <=> OPC6-CoA. OPC6-CoA + Acetyl-CoA <=> CoA + 3-Oxo-OPC8-CoA (R07891, EC 2.3.1.16). Catalysed by acetyl-CoA acyltransferase: H1D33_21345, H1D33_06210, H1D33_14920.
OPC6-CoA <=> trans-2-Enoyl-OPC6-CoA. OPC6-CoA + FAD <=> trans-2-Enoyl-OPC6-CoA + FADH2 (R07892, EC 1.3.3.6). Catalysed by acyl-CoA oxidase: H1D33_18510.
3-Oxo-OPC6-CoA <=> OPC4-CoA. OPC4-CoA + Acetyl-CoA <=> CoA + 3-Oxo-OPC6-CoA (R07895, EC 2.3.1.16). Catalysed by acetyl-CoA acyltransferase: H1D33_21345, H1D33_06210, H1D33_14920.
OPC4-CoA <=> trans-2-Enoyl-OPC4-CoA. OPC4-CoA + FAD <=> trans-2-Enoyl-OPC4-CoA + FADH2 (R07896, EC 1.3.3.6). Catalysed by acyl-CoA oxidase: H1D33_18510.
3-Oxo-OPC4-CoA <=> (+)-7-Isojasmonic acid CoA. (+)-7-Isojasmonic acid CoA + Acetyl-CoA <=> CoA + 3-Oxo-OPC4-CoA (R07899, EC 2.3.1.16). Catalysed by acetyl-CoA acyltransferase: H1D33_21345, H1D33_06210, H1D33_14920.
(2S)-Ethylmalonyl-CoA <=> (2R)-Ethylmalonyl-CoA (R09979, EC 5.1.99.1). Catalysed by methylmalonyl-CoA/ethylmalonyl-CoA epimerase: mce.
(2R)-Ethylmalonyl-CoA <=> (2S)-Methylsuccinyl-CoA (R09292, EC 5.4.99.63). Catalysed by ethylmalonyl-CoA mutase: H1D33_01100.
2-Oxoglutarate <=> L-Glutamate. L-Glutamate + NADP+ + H2O <=> 2-Oxoglutarate + Ammonia + NADPH + H+ (R00248, EC 1.4.1.13, 1.4.1.4). Catalysed by glutamate dehydrogenase (NADP+): gdhA (H1D33_19110); glutamate synthase (NADPH) large chain: gltB (H1D33_27695); glutamate synthase (NADPH) small chain: H1D33_27690.
D-Erythrose 4-phosphate + Glycerone phosphate <=> Sedoheptulose 1,7-bisphosphate. Sedoheptulose 1,7-bisphosphate <=> Glycerone phosphate + D-Erythrose 4-phosphate (R01829, EC 4.1.2.13). Catalysed by fructose-bisphosphate aldolase, class II: fbaA.
5'-Methylthioadenosine <=> S-Methyl-5-thio-D-ribose 1-phosphate. 5'-Methylthioadenosine + Orthophosphate <=> Adenine + S-Methyl-5-thio-D-ribose 1-phosphate (R01402, EC 2.4.2.28). Catalysed by 5'-methylthioadenosine phosphorylase: H1D33_11750.
Cobyrinate <=> Cob(II)yrinate a,c diamide. Cobyrinate + 2 L-Glutamine + 2 ATP + 2 H2O <=> Cob(II)yrinate a,c diamide + 2 L-Glutamate + 2 ADP + 2 Orthophosphate (R05815, EC 6.3.5.11). Catalysed by cobyrinic acid a,c-diamide synthase: H1D33_00510.
trans-Anhydromevalonate 5-phosphate <=> Isopentenyl phosphate. trans-Anhydromevalonate 5-phosphate <=> Isopentenyl phosphate + CO2 (R12895, EC 4.1.1.126). Catalysed by flavin prenyltransferase: H1D33_08530.
Chorismate <=> 2-Amino-2-deoxyisochorismate. 2-Amino-2-deoxyisochorismate + L-Glutamate <=> Chorismate + L-Glutamine (R08956, EC 2.6.1.86). Catalysed by 2-amino-4-deoxychorismate synthase: H1D33_26465.
(5S,6S)-6-Amino-5-hydroxycyclohexa-1,3-diene-1-carboxylate <=> (1R,6S)-6-Amino-5-oxocyclohex-2-ene-1-carboxylate (R09707, EC 5.3.3.17). Catalysed by trans-2,3-dihydro-3-hydroxyanthranilate isomerase: H1D33_10005.
Dolichyl phosphate D-mannose + [Protein]-L-serine <=> (Man)1 (Ser/Thr)1. Dolichyl phosphate D-mannose + [Protein]-L-serine <=> Dolichyl phosphate + G13027 (R07620, EC 2.4.1.109). Catalysed by dolichyl-phosphate-mannose-protein mannosyltransferase: H1D33_10275.
CTP + D-Ribitol 5-phosphate <=> CDP-ribitol. CTP + D-Ribitol 5-phosphate <=> Diphosphate + CDP-ribitol (R02921, EC 2.7.7.40). Catalysed by ribitol-5-phosphate 2-dehydrogenase (NADP+) / D-ribitol-5-phosphate cytidylyltransferase: H1D33_16505.
5-Aminopentanoate <=> 5-Oxopentanoate. 5-Aminopentanoate + 2-Oxoglutarate <=> 5-Oxopentanoate + L-Glutamate (R02274, EC 2.6.1.48). Catalysed by 4-aminobutyrate aminotransferase / (S)-3-amino-2-methylpropionate transaminase / 5-aminovalerate transaminase: gabT.
5-Oxopentanoate <=> Glutarate. 5-Oxopentanoate + NAD+ + H2O <=> Glutarate + NADH + H+ (R02401, EC 1.2.1.20). Catalysed by succinate-semialdehyde dehydrogenase / glutarate-semialdehyde dehydrogenase: H1D33_16930.
Glutaryl-CoA <=> Crotonoyl-CoA. Glutaryl-CoA + Electron-transferring flavoprotein <=> Crotonoyl-CoA + Reduced electron-transferring flavoprotein + CO2 (R02488, EC 1.3.8.6). Catalysed by glutaryl-CoA dehydrogenase: H1D33_09395.
1,4-Dihydroxy-2-naphthoyl-CoA <=> 1,4-Dihydroxy-2-naphthoate. 1,4-Dihydroxy-2-naphthoyl-CoA + H2O <=> 1,4-Dihydroxy-2-naphthoate + CoA (R07262, EC 3.1.2.28). Catalysed by 1,4-dihydroxy-2-naphthoyl-CoA hydrolase: H1D33_18020.
L-2-Aminoadipate <=> 2-Oxoadipate. L-2-Aminoadipate + 2-Oxoglutarate <=> 2-Oxoadipate + L-Glutamate (R01939, EC 2.6.1.39). Catalysed by 2-aminoadipate transaminase: H1D33_06240, H1D33_06865.
Hydrogenobyrinate <=> Hydrogenobyrinate a,c diamide. Hydrogenobyrinate + 2 L-Glutamine + 2 ATP + 2 H2O <=> Hydrogenobyrinate a,c diamide + 2 Orthophosphate + 2 L-Glutamate + 2 ADP (R05224, EC 6.3.5.9). Catalysed by cobyrinic acid a,c-diamide synthase: H1D33_00510.
D-Glycerate <=> 2-Phospho-D-glycerate. D-Glycerate + ATP <=> 2-Phospho-D-glycerate + ADP (R08572, EC 2.7.1.165). Catalysed by glycerate 2-kinase: H1D33_20595, H1D33_28485.
2-Phosphoglycolate <=> Glycolate. 2-Phosphoglycolate + H2O <=> Glycolate + Orthophosphate (R01334, EC 3.1.3.18). Catalysed by phosphoglycolate phosphatase: H1D33_09285.
Glycolate + Oxygen <=> Glyoxylate + Hydrogen peroxide (R00475, EC 1.1.3.15). Catalysed by glycolate dehydrogenase FAD-linked subunit: H1D33_04600; glycolate dehydrogenase FAD-binding subunit: H1D33_08415.
Glyoxylate + L-Glutamate <=> 2-Oxoglutarate + Glycine. Glycine + 2-Oxoglutarate <=> Glyoxylate + L-Glutamate (R00372, EC 2.6.1.-). Catalysed by 2-aminoadipate transaminase: H1D33_06240, H1D33_06865.
Glyoxylate <=> Glycine. L-Alanine + Glyoxylate <=> Pyruvate + Glycine (R00369, EC 2.6.1.-). Catalysed by 2-aminoadipate transaminase: H1D33_06240, H1D33_06865.
L-Prolyl-[pcp] <=> Pyrrole-2-carbonyl-[pcp]. L-Prolyl-[pcp] + 2 Electron-transferring flavoprotein <=> Pyrrole-2-carbonyl-[pcp] + 2 Reduced electron-transferring flavoprotein (R06747, EC 1.3.8.14). Catalysed by L-prolyl-PCP dehydrogenase: H1D33_25750.
Demethylmenaquinol <=> Menaquinol. Demethylmenaquinol + S-Adenosyl-L-methionine <=> Menaquinol + S-Adenosyl-L-homocysteine (R09736, EC 2.1.1.163). Catalysed by demethylmenaquinone methyltransferase / 2-methoxy-6-polyprenyl-1,4-benzoquinol methylase: H1D33_08735.
UDP-glucose <=> UDP-glucuronate. UDP-glucose + H2O + 2 NAD+ <=> UDP-glucuronate + 2 NADH + 2 H+ (R00286, EC 1.1.1.22). Catalysed by UDPglucose 6-dehydrogenase: H1D33_11320.
D-Xylulose <=> D-Xylulose 5-phosphate. ATP + D-Xylulose <=> ADP + D-Xylulose 5-phosphate (R01639, EC 2.7.1.17). Catalysed by xylulokinase: H1D33_00845.
trans-Cinnamate <=> cis-3-(3-Carboxyethenyl)-3,5-cyclohexadiene-1,2-diol. trans-Cinnamate + Oxygen + NADH + H+ <=> cis-3-(3-Carboxyethenyl)-3,5-cyclohexadiene-1,2-diol + NAD+ (R06783, EC 1.14.12.19). Catalysed by 3-phenylpropionate/trans-cinnamate dioxygenase ferredoxin component: H1D33_27105.
(Z)-But-2-ene-1,2,3-tricarboxylate <=> (2S,3R)-3-Hydroxybutane-1,2,3-tricarboxylate. (2S,3R)-3-Hydroxybutane-1,2,3-tricarboxylate <=> (Z)-But-2-ene-1,2,3-tricarboxylate + H2O (R04425, EC 4.2.1.99). Catalysed by aconitate hydratase A / 2-methylisocitrate dehydratase: H1D33_26920.
L-Galactose <=> L-Galactono-1,4-lactone. L-Galactose + NAD+ <=> L-Galactono-1,4-lactone + NADH + H+ (R07675, EC 1.1.1.122). Catalysed by D-threo-aldose 1-dehydrogenase: H1D33_25130.
Isopenicillin N <=> Penicillin N (R04147, EC 5.1.1.17). Catalysed by isopenicillin-N epimerase: H1D33_13810.
(6Z,9Z,12Z,15Z,18Z,21Z)-Tetracosahexaenoyl-CoA => (2E,6Z,9Z,12Z,15Z,18Z,21Z)-Tetracosaheptaenoyl-CoA. (6Z,9Z,12Z,15Z,18Z,21Z)-Tetracosahexaenoyl-CoA + Oxygen <=> (2E,6Z,9Z,12Z,15Z,18Z,21Z)-Tetracosaheptaenoyl-CoA + Hydrogen peroxide (R07934, EC 1.3.3.6). Catalysed by acyl-CoA oxidase: H1D33_18510.
(6Z,9Z,12Z,15Z,18Z)-Tetracosapentaenoyl-CoA => (2E,6Z,9Z,12Z,15Z,18Z)-Tetracosahexaenoyl-CoA. (6Z,9Z,12Z,15Z,18Z)-Tetracosapentaenoyl-CoA + Oxygen <=> (2E,6Z,9Z,12Z,15Z,18Z)-Tetracosahexaenoyl-CoA + Hydrogen peroxide (R07950, EC 1.3.3.6). Catalysed by acyl-CoA oxidase: H1D33_18510.
Anthraniloyl-CoA <=> 2-Methylquinolin-4-ol. Anthraniloyl-CoA + 2 Malonyl-CoA <=> 2-Methylquinolin-4-ol + 3 CO2 + 3 CoA (R12049, EC 2.3.1.-). Catalysed by acyl carrier protein: H1D33_21295, H1D33_23025, H1D33_24695, H1D33_25835, H1D33_29160.
Indoleglycerol phosphate <=> Indole. Indoleglycerol phosphate <=> Indole + D-Glyceraldehyde 3-phosphate (R02340, EC 4.2.1.20). Catalysed by tryptophan synthase alpha chain: trpA; tryptophan synthase beta chain: trpB.
Protomycinolide IV <=> Mycinamicin VIII. dTDP-D-desosamine + Protomycinolide IV <=> Mycinamicin VIII + dTDP (R10876, EC 2.4.1.-). Catalysed by protomycinolide IV desosaminyltransferase: H1D33_25625.
Acetate <=> Acetyl-CoA. ATP + Acetate + CoA <=> AMP + Diphosphate + Acetyl-CoA (R00235, EC 6.2.1.1). Catalysed by acetyl-CoA synthetase: acs (H1D33_08925).
L-Gulonate <=> L-Gulono-1,4-lactone. L-Gulono-1,4-lactone + H2O <=> L-Gulonate (R02933, EC 3.1.1.17). Catalysed by gluconolactonase: H1D33_18225.
5,10-Methylenetetrahydrofolate <=> 5-Methyltetrahydrofolate. 5-Methyltetrahydrofolate + NAD+ <=> 5,10-Methylenetetrahydrofolate + NADH + H+ (R07168, EC 1.5.1.54). Catalysed by methylenetetrahydrofolate reductase (NADH): metF (H1D33_28170).
2-Oxo-3-hydroxy-4-phosphobutanoate <=> O-Phospho-4-hydroxy-L-threonine. O-Phospho-4-hydroxy-L-threonine + 2-Oxoglutarate <=> 2-Oxo-3-hydroxy-4-phosphobutanoate + L-Glutamate (R05085, EC 2.6.1.52). Catalysed by phosphoserine aminotransferase: serC.
Pyridoxine phosphate <=> Pyridoxal phosphate. Pyridoxine phosphate + Oxygen <=> Hydrogen peroxide + Pyridoxal phosphate (R00278, EC 1.4.3.5). Catalysed by pyridoxamine 5'-phosphate oxidase: pdxH (H1D33_09370).
L-4-Hydroxyphenylglycine + L-Arginine + L-Serine <=> Nocardicin G. 5 ATP + 3 L-4-Hydroxyphenylglycine + L-Arginine + L-Serine + H2O <=> 5 AMP + 5 Diphosphate + Nocardicin G + L-4-Hydroxyphenylglycyl-L-arginine (R10880). Catalysed by MbtH protein: H1D33_18995, H1D33_25055.
Thiamin monophosphate <=> Thiamine. Thiamin monophosphate + H2O <=> Thiamine + Orthophosphate (R02135, EC 3.1.3.100). Catalysed by ribosome biogenesis GTPase / thiamine phosphate phosphatase: rsgA (H1D33_01780), rsgA (H1D33_27245).
2-trans,6-trans-Farnesal <=> Farnesoic acid. 2-trans,6-trans-Farnesal + NAD+ + H2O <=> Farnesoic acid + NADH + H+ (R08146, EC 1.2.1.3). Catalysed by aldehyde dehydrogenase (NAD+): H1D33_10625, H1D33_17420.
3-Ureidopropionate <=> beta-Alanine. 3-Ureidopropionate + H2O <=> beta-Alanine + CO2 + Ammonia (R00905, EC 3.5.1.6). Catalysed by beta-ureidopropionase / N-carbamoyl-L-amino-acid hydrolase: H1D33_12540.
(R)-3-Ureidoisobutyrate <=> (R)-3-Amino-2-methylpropanoate. (R)-3-Ureidoisobutyrate + H2O <=> (R)-3-Amino-2-methylpropanoate + CO2 + Ammonia (R04666, EC 3.5.1.6). Catalysed by beta-ureidopropionase / N-carbamoyl-L-amino-acid hydrolase: H1D33_12540.
Carbamoyl phosphate <=> N-Carbamoyl-L-aspartate. Carbamoyl phosphate + L-Aspartate <=> Orthophosphate + N-Carbamoyl-L-aspartate (R01397, EC 2.1.3.2). Catalysed by aspartate carbamoyltransferase catalytic subunit: H1D33_17700.
N-Carbamoyl-L-aspartate <=> (S)-Dihydroorotate. (S)-Dihydroorotate + H2O <=> N-Carbamoyl-L-aspartate (R01993, EC 3.5.2.3). Catalysed by dihydroorotase: H1D33_17705.
Orotate + 5-Phospho-alpha-D-ribose 1-diphosphate <=> Orotidine 5'-phosphate. Orotidine 5'-phosphate + Diphosphate <=> Orotate + 5-Phospho-alpha-D-ribose 1-diphosphate (R01870, EC 2.4.2.10). Catalysed by orotate phosphoribosyltransferase: pyrE (H1D33_07655).
Orotidine 5'-phosphate <=> UMP. Orotidine 5'-phosphate <=> UMP + CO2 (R00965, EC 4.1.1.23). Catalysed by orotidine-5'-phosphate decarboxylase: pyrF (H1D33_17730).
L-Threonine <=> 2-Oxobutanoate. L-Threonine <=> 2-Oxobutanoate + Ammonia (R00996, EC 4.3.1.19). Catalysed by threonine dehydratase: H1D33_08405, ilvA (H1D33_11245).
(Gal)1 (GlcNAc)2 (S)1 <=> (Gal)1 (GlcNAc)1 (S)1. G13074 + H2O <=> G01391 + N-Acetyl-D-glucosamine (R07809, EC 3.2.1.52). Catalysed by hexosaminidase: H1D33_29765.
(Gal)1 (GlcNAc)2 (S)2 <=> (Gal)1 (GlcNAc)1 (S)1. G13073 + H2O <=> G01391 + N-Acetyl-D-glucosamine 6-sulfate (R07810, EC 3.2.1.52). Catalysed by hexosaminidase: H1D33_29765.
3'-Demethylstaurosporine <=> Staurosporine. S-Adenosyl-L-methionine + 3'-Demethylstaurosporine <=> S-Adenosyl-L-homocysteine + Staurosporine (R05757, EC 2.1.1.139). Catalysed by O-methyltransferase StaMB: H1D33_18670.
3,4-Dihydro-2-methylene-3-oxo-2H-1,4-benzoxazine-5-carboxylate <=> 3,4-Dihydro-7-hydroxy-2-methylene-3-oxo-2H-1,4-benzoxazine-5-carboxylate (R11363, EC 1.14.-.-). Catalysed by cytochrome P450 hydroxylase: H1D33_30115.
Very-long-chain acyl-CoA <=> Very-long-chain alpha-carboxyacyl-CoA. ATP + Very-long-chain acyl-CoA + HCO3- <=> ADP + Orthophosphate + Very-long-chain alpha-carboxyacyl-CoA (R13256, EC 6.4.1.-). Catalysed by acetyl-CoA/propionyl-CoA/long-chain acyl-CoA carboxylase, biotin carboxylase, biotin carboxyl carrier protein: H1D33_10760; propionyl-CoA/long-chain acyl-CoA carboxylase carboxyl transferase subunit: H1D33_10850.
(2R)-O-Phospho-3-sulfolactate <=> (2R)-3-Sulfolactate. (2R)-O-Phospho-3-sulfolactate + H2O <=> (2R)-3-Sulfolactate + Orthophosphate (R05789, EC 3.1.3.71). Catalysed by 2-phosphosulfolactate phosphatase: H1D33_07855.
(2R)-3-Sulfolactate <=> 3-Sulfopyruvate. (2R)-3-Sulfolactate + NAD+ <=> 3-Sulfopyruvate + NADH + H+ (R07136, EC 1.1.1.37). Catalysed by malate dehydrogenase: mdh.
L-Arginine <=> L-Ornithine + Urea. L-Arginine + H2O <=> L-Ornithine + Urea (R00551, EC 3.5.3.1). Catalysed by arginase: H1D33_00990.
N(gamma)-Acetyldiaminobutyrate <=> Ectoine. N(gamma)-Acetyldiaminobutyrate <=> H2O + Ectoine (R06979, EC 4.2.1.108). Catalysed by L-ectoine synthase: H1D33_25755.
Propanoyl-CoA <=> Propenoyl-CoA. Propanoyl-CoA + Oxygen <=> Propenoyl-CoA + Hydrogen peroxide (R12356, EC 1.3.3.6). Catalysed by acyl-CoA oxidase: H1D33_18510.
3-Oxopropanoate <=> Acetyl-CoA. 3-Oxopropanoate + CoA + NAD+ <=> Acetyl-CoA + CO2 + NADH + H+ (R00705, EC 1.2.1.18, 1.2.1.27). Catalysed by malonate-semialdehyde dehydrogenase (acetylating) / methylmalonate-semialdehyde dehydrogenase: H1D33_26645.
3-Oxopropanoate <=> Acetyl-CoA. 3-Oxopropanoate + CoA + NADP+ <=> Acetyl-CoA + CO2 + NADPH + H+ (R00706, EC 1.2.1.18). Catalysed by malonate-semialdehyde dehydrogenase (acetylating) / methylmalonate-semialdehyde dehydrogenase: H1D33_26645.
p-Cumate <=> cis-2,3-Dihydroxy-2,3-dihydro-p-cumate. p-Cumate + Oxygen + NADH + H+ <=> cis-2,3-Dihydroxy-2,3-dihydro-p-cumate + NAD+ (R05247, EC 1.14.12.25). Catalysed by p-cumate 2,3-dioxygenase subunit alpha: H1D33_26160; p-cumate 2,3-dioxygenase subunit beta: H1D33_26165.
L-Ribulose 5-phosphate <=> D-Xylulose 5-phosphate (R05850, EC 5.1.3.4). Catalysed by L-ribulose-5-phosphate 4-epimerase: H1D33_24225.
D-Galacturonate <=> D-Tagaturonate (R01983, EC 5.3.1.12). Catalysed by glucuronate isomerase: uxaC.
Acetoacetate <=> (R)-3-Hydroxybutanoate. (R)-3-Hydroxybutanoate + NAD+ <=> Acetoacetate + NADH + H+ (R01361, EC 1.1.1.30). Catalysed by 3-hydroxybutyrate dehydrogenase: H1D33_17495.
dTDP-3,4-dioxo-2,6-dideoxy-D-glucose <=> dTDP-4-oxo-2,6-dideoxy-D-allose. dTDP-3,4-dioxo-2,6-dideoxy-D-glucose + NADPH + H+ <=> dTDP-4-oxo-2,6-dideoxy-D-allose + NADP+ (R11051, EC 1.1.1.-). Catalysed by NDP-hexose C3-ketoreductase / dTDP-4-oxo-2-deoxy-alpha-D-pentos-2-ene 2,3-reductase: H1D33_09350.
L-Serine <=> Pyruvate. L-Serine <=> Pyruvate + Ammonia (R00220, EC 4.3.1.17, 4.3.1.19). Catalysed by L-serine dehydratase: H1D33_09410; threonine dehydratase: H1D33_08405, ilvA.
3-Aminopropanal <=> beta-Alanine. 3-Aminopropanal + NAD+ + H2O <=> beta-Alanine + NADH + H+ (R00904, EC 1.2.1.3). Catalysed by aldehyde dehydrogenase (NAD+): H1D33_10625, H1D33_17420.
8-Amino-7-(carboxyamino)nonanoate <=> Dethiobiotin. 8-Amino-7-(carboxyamino)nonanoate + ATP <=> Dethiobiotin + ADP + Orthophosphate (R12934, EC 6.3.3.3). Catalysed by dethiobiotin synthetase: bioD.
CDP-3,6-dideoxy-D-glucose <=> CDP-3,6-dideoxy-D-mannose (R04266, EC 5.1.3.10). Catalysed by CDP-paratose 2-epimerase: H1D33_07255.
UDP-2-acetamido-3-amino-2,3-dideoxy-alpha-D-glucuronate <=> UDP-2,3-diacetamido-2,3-dideoxy-alpha-D-glucuronate. Acetyl-CoA + UDP-2-acetamido-3-amino-2,3-dideoxy-alpha-D-glucuronate <=> CoA + UDP-2,3-diacetamido-2,3-dideoxy-alpha-D-glucuronate (R10100, EC 2.3.1.201). Catalysed by UDP-2-acetamido-3-amino-2,3-dideoxy-glucuronate N-acetyltransferase: H1D33_16585.
1D-myo-Inositol 3-phosphate <=> myo-Inositol. 1D-myo-Inositol 3-phosphate + H2O <=> myo-Inositol + Orthophosphate (R01187, EC 3.1.3.25). Catalysed by myo-inositol-1(or 4)-monophosphatase: H1D33_12090, H1D33_14775, H1D33_22485, H1D33_23915.
1-Acyl-sn-glycerol 3-phosphate <=> Phosphatidate. Phosphatidate + CoA <=> 1-Acyl-sn-glycerol 3-phosphate + Acyl-CoA (R02241, EC 2.3.1.51). Catalysed by 1-acyl-sn-glycerol-3-phosphate acyltransferase: H1D33_00160, H1D33_13460, H1D33_24840, H1D33_28280.

Name of this pathway: Metabolic pathways - Micromonospora robiginosa
KEGG pathway mfeu01100
